De Novo Triacylglycerol Biosynthesis TG(i-24:0/i-24:0/i-17:0) (SMP0108211, PW109253)

Organism: Rattus norvegicus
Category: Metabolic

Description
A triglyceride (TG, triacylglycerol, TAG, or triacylglyceride) is an ester derived from glycerol and three fatty acids. Triglycerides are the main constituents of body fat in humans and other animals, as well as vegetable fat. They are also present in the blood to enable the bidirectional transference of adipose fat and blood glucose from the liver, and are a major component of human skin oils (Wikipedia). De novo biosynthesis of triglycerides is also known as the phosphatidic acid pathway, and it is mainly associated with the liver and adipose tissue. All membrane-localized enzymes are coloured dark green in the image. First, dihydroxyacetone phosphate (or glycerone phosphate) from glycolysis is used by the cytosolic enzyme glycerol-3-phosphate dehydrogenase [NAD(+)] to synthesize sn-glycerol 3-phosphate. Second, the mitochondrial outer membrane enzyme glycerol-3-phosphate acyltransferase esterifies an acyl-group to the sn-1 position of sn-glycerol 3-phosphate to form 1-acyl-sn-glycerol 3-phosphate (lysophosphatidic acid or LPA). The next three steps are localized to the endoplasmic reticulum membrane. The enzyme 1-acyl-sn-glycerol-3-phosphate acyltransferase converts LPA into phosphatidic acid (1,2-diacyl-sn-glycerol 3-phosphate) by esterifying an acyl-group to the sn-2 position of the glycerol backbone. Next, magnesium-dependent phosphatidate phosphatase catalyzes the conversion of phosphatidic acid into diacylglycerol. Last, the enzyme diacylglycerol O-acyltransferase synthesizes triacylglycerol from diacylglycerol and a fatty acyl-CoA.

Proteins
Glycerol-3-phosphate dehydrogenase [NAD(+)] (Gpd1l, D3ZAP9); Glycerol-3-phosphate acyltransferase 2, mitochondrial (Gpat2, D3ZI76); 1-acylglycerol-3-phosphate O-acyltransferase 1; Lipin 2; Diacylglycerol O-acyltransferase 1 (Dgat1, Q9ERM3)

Metabolites
Coenzyme A; DG(i-24:0/i-24:0/0:0); Dihydroxyacetone phosphate; Glycerol 3-phosphate; Hydrogen Ion; Isoheptadecanoyl-CoA; Isotetracosanoyl-CoA; LPA(i-24:0/0:0); NAD; NADH; PA(i-24:0/i-24:0); Phosphate; TG(i-24:0/i-24:0/i-17:0); Water

Reactions and transport
1. NADH + Dihydroxyacetone phosphate + Hydrogen Ion => NAD + Glycerol 3-phosphate; catalysed by Glycerol-3-phosphate dehydrogenase [NAD(+)], cytoplasmic (Gpd1l)
2. Isotetracosanoyl-CoA + Glycerol 3-phosphate => Coenzyme A + LPA(i-24:0/0:0); catalysed by Glycerol-3-phosphate acyltransferase 2, mitochondrial (Gpat2)
3. Transport: LPA(i-24:0/0:0) [Mitochondrial Outer Membrane] => LPA(i-24:0/0:0) [Endoplasmic Reticulum Membrane]
4. Isotetracosanoyl-CoA + LPA(i-24:0/0:0) => Coenzyme A + PA(i-24:0/i-24:0); catalysed by 1-acylglycerol-3-phosphate O-acyltransferase 1
5. Water + PA(i-24:0/i-24:0) => Phosphate + DG(i-24:0/i-24:0/0:0); catalysed by Lipin 2
6. Isoheptadecanoyl-CoA + DG(i-24:0/i-24:0/0:0) => Coenzyme A + TG(i-24:0/i-24:0/i-17:0); catalysed by Diacylglycerol O-acyltransferase (Dgat1)

Linked pathways
Glycolysis via Dihydroxyacetone phosphate